AGORA2 Klebsiella pneumoniae VAKPC270: Glycolysis/gluconeogenesis
Organism: Klebsiella pneumoniae VAKPC270
37 reactions and 97 genes.
Reactions are grouped by the subsystem they have in other AGORA2 strains.

- H2O + Salicin 6-phosphate → 2-(Hydroxymethyl)phenol + D-Glucose 6-phosphate in the cytoplasm. 6-phospho-beta-glucosidase (EC 3.2.1.86), encoded by WP_002913829.1 or HK42_RS11435 or HK42_RS03260 or HK42_RS05970 or HK42_RS00815 or HK42_RS25755 or WP_002895865.1 or WP_004148093.1 or HK42_RS01275 or WP_002901977.1 or WP_020803350.1 or HK42_RS04355 or WP_002912837.1 or WP_002916322.1 or WP_002914970.1 or WP_002914881.1.
- D-Glucose 6-phosphate ⇌ beta-D-glucose 6-phosphate in the cytoplasm. alpha-D-Glucose 6-phosphate ketol-isomerase (EC 5.3.1.9), encoded by HK42_RS18050 or WP_002884631.1.
- beta-D-glucose 6-phosphate ⇌ D-Fructose 6-phosphate in the cytoplasm. beta-D-Glucose 6-phosphate ketol-isomerase (EC 5.3.1.9), encoded by HK42_RS18050 or WP_002884631.1.
- ATP + D-Fructose 6-phosphate → ADP + D-Fructose 1,6-bisphosphate + H+ in the cytoplasm. Phosphofructokinase (EC 2.7.1.11), encoded by 1284829.3.2456_22.peg or 1284829.3.2487_22.peg or 1284829.3.3751_23.peg.
- D-Fructose 1,6-bisphosphate ⇌ Dihydroxyacetone phosphate + Glyceraldehyde 3-phosphate in the cytoplasm. Fructose-Bisphosphate Aldolase (EC 4.1.2.13), encoded by 1284829.3.133_5.peg or 1284829.3.4096_4.peg or 1284829.3.589_5.peg.
- Dihydroxyacetone phosphate ⇌ Glyceraldehyde 3-phosphate in the cytoplasm. Triose-Phosphate Isomerase (EC 5.3.1.1), encoded by 1284829.3.4758_45.peg.
- Glyceraldehyde 3-phosphate + NAD+ + phosphate ⇌ 3-Phospho-D-glyceroyl phosphate + H+ + NADH in the cytoplasm. Glyceraldehyde-3-Phosphate Dehydrogenase (EC 1.2.1.12, 1.2.1.59), no gene assigned.
- 3-Phospho-D-glyceroyl phosphate + H2O → 3-Phospho-D-glycerate + H+ + phosphate in the cytoplasm. Acylphosphatase (EC 3.6.1.7), encoded by HK42_RS20955.
- 3-Phospho-D-glycerate + ATP ⇌ 3-Phospho-D-glyceroyl phosphate + ADP in the cytoplasm. Phosphoglycerate Kinase (EC 2.7.2.3), encoded by 1284829.3.132_30.peg.
- Glyceraldehyde 3-phosphate + NADP+ + phosphate ⇌ 3-Phospho-D-glyceroyl phosphate + H+ + NADPH in the cytoplasm. D-Glyceraldehyde-3-phosphate:NADP+ oxidoreductase(phosphorylating) (EC 1.2.1.13, 1.2.1.59), encoded by 1284829.3.3560_12.peg.
- D-Glycerate 2-phosphate ⇌ 3-Phospho-D-glycerate in the cytoplasm. Phosphoglycerate Mutase (EC 5.4.2.1, 5.4.2.11, 5.4.2.12), encoded by 1284829.3.1033_33.peg or 1284829.3.3477_33.peg or 1284829.3.3723_33.peg or 1284829.3.4808_34.peg.
- D-Fructose 1,6-bisphosphate + H2O → D-Fructose 6-phosphate + phosphate in the cytoplasm. Fructose-Bisphosphatase (EC 3.1.3.11), encoded by 1284829.3.3992_8.peg or 1284829.3.4762_10.peg.
- D-Glucose 6-phosphate ⇌ D-Fructose 6-phosphate in the cytoplasm. Glucose-6-Phosphate Isomerase (EC 5.3.1.9), encoded by 1284829.3.1707_27.peg.
- D-Glucose 1-phosphate ⇌ D-Glucose 6-phosphate in the cytoplasm. Phosphoglucomutase (EC 5.4.2.2, 5.4.2.5, 5.4.2.8), encoded by HK42_RS13225.
- H2O + Salicin 6-phosphate → 2-(Hydroxymethyl)phenol + beta-D-glucose 6-phosphate in the cytoplasm. Salicin 6 phosphate glucohydrolase (EC 3.2.1.86), encoded by HK42_RS22170 or HK42_RS00815 or HK42_RS25755 or WP_002895865.1 or WP_004148093.1 or HK42_RS01275 or HK42_RS03260 or WP_002913829.1 or HK42_RS11435 or HK42_RS05970 or HK42_RS04355 or WP_002916322.1 or WP_002912837.1 or WP_002914970.1 or WP_002914881.1 or WP_002901977.1 or WP_020803350.1 or WP_020803350.1 or WP_002901977.1 or WP_002914881.1 or WP_002914970.1 or WP_002912837.1 or WP_002916322.1 or HK42_RS04355 or HK42_RS05970 or WP_002913829.1 or HK42_RS11435 or HK42_RS03260 or HK42_RS01275 or WP_002895865.1 or WP_004148093.1 or HK42_RS25755 or HK42_RS00815.
- Arbutin 6-phosphate + H2O → D-Glucose 6-phosphate + Hydroquinone in the cytoplasm. Arbutin 6-phosphate glucohydrolase (EC 3.2.1.86), encoded by HK42_RS05970 or HK42_RS11435 or WP_002913829.1 or HK42_RS03260 or HK42_RS01275 or WP_002895865.1 or WP_004148093.1 or HK42_RS25755 or HK42_RS00815 or WP_020803350.1 or WP_002901977.1 or WP_002914881.1 or WP_002914970.1 or WP_002912837.1 or WP_002916322.1 or HK42_RS04355.
- Arbutin 6-phosphate + H2O → beta-D-glucose 6-phosphate + Hydroquinone in the cytoplasm. Arbutin 6-phosphate glucohydrolase (EC 3.2.1.86), encoded by HK42_RS22170 or WP_002914881.1 or WP_002914970.1 or WP_002912837.1 or WP_002916322.1 or HK42_RS04355 or WP_020803350.1 or WP_002901977.1 or HK42_RS01275 or WP_002895865.1 or WP_004148093.1 or HK42_RS25755 or HK42_RS00815 or HK42_RS05970 or HK42_RS11435 or WP_002913829.1 or HK42_RS03260 or WP_002901977.1 or WP_020803350.1 or WP_002914970.1 or WP_002914881.1 or HK42_RS04355 or WP_002916322.1 or WP_002912837.1 or HK42_RS05970 or HK42_RS03260 or HK42_RS11435 or WP_002913829.1 or HK42_RS01275 or HK42_RS00815 or WP_004148093.1 or WP_002895865.1 or HK42_RS25755.
- Ethanol + NAD+ ⇌ Acetaldehyde + H+ + NADH in the cytoplasm. alcohol dehydrogenase (ethanol) (EC 1.1.1.1, 1.1.1.71), encoded by WP_004151164.1 or WP_004151427.1 or HK42_RS10250 or HK42_RS0127275 or HK42_RS16540 or WP_002904422.1 or WP_004151585.1 or HK42_RS02930 or WP_002901714.1 or WP_002886990.1 or HK42_RS17350 or HK42_RS19920 or HK42_RS07770 or WP_002901258.1 or HK42_RS16540 or WP_002904422.1 or HK42_RS0127275 or WP_004151427.1 or HK42_RS10250 or WP_004151164.1 or WP_002901258.1 or HK42_RS07770 or HK42_RS19920 or HK42_RS17350 or WP_002886990.1 or WP_002901714.1 or HK42_RS02930 or WP_004151585.1.
- Acetaldehyde + H2O + NAD+ → Acetate + 2 H+ + NADH in the cytoplasm. Aldehyde Dehydrogenase (Acetaldehyde, NAD) (EC 1.2.1.3, 1.2.1.5), encoded by WP_004151568.1 or HK42_RS21840 or WP_004152003.1 or WP_004150814.1 or WP_004151035.1 or WP_004151810.1 or WP_004151779.1 or HK42_RS25900 or WP_002915818.1 or WP_002901243.1 or HK42_RS20010.
- Acetate + ATP + CoA → Acetyl-CoA + AMP + Diphosphate in the cytoplasm. Acetyl Coenzyme A Synthetase (EC 6.2.1.1), encoded by WP_002885145.1 or HK42_RS17695.
- S-Acetyldihydrolipoamide + CoA ⇌ Acetyl-CoA + dihydrolipoamide in the cytoplasm. pyruvate dehydrogenase (dihydrolipoamide) reversible (EC 2.3.1.12), encoded by HK42_RS09865 or HK42_RS12600.
- dihydrolipoamide + NAD+ → H+ + lipoamide + NADH in the cytoplasm. pyruvate dehydrogenase (dihydrolipoamide dehydrogenase) (EC 1.8.1.4), encoded by HK42_RS12605 or WP_004151782.1.
- Acetaldehyde + Thiamine diphosphate ⇌ Hydroxy ethyl Thiamin diphosphate in the cytoplasm. Thiamin diphosphate carboxylase, encoded by HK42_RS18600 or HK42_RS18600.
- D-Glyceraldehyde + H2O + NAD+ → D-glycerate + 2 H+ + NADH in the cytoplasm. aldehyde dehydrogenase D glyceraldehyde NAD, encoded by WP_002915818.1 or HK42_RS20010 or WP_002901243.1 or HK42_RS25900 or WP_004151810.1 or WP_004151779.1 or WP_004151035.1 or WP_004151568.1 or HK42_RS21840 or WP_004152003.1 or WP_004150814.1.
- 6-Phospho-beta-D-glucosyl-(1,4)-D-glucose + H2O → D-Glucose 6-phosphate + D-glucose in the cytoplasm. 6-phospho-beta-glucosidase (EC 3.2.1.86), encoded by WP_020803350.1 or WP_002901977.1 or WP_002914881.1 or WP_002914970.1 or WP_002916322.1 or WP_002912837.1 or HK42_RS04355 or HK42_RS05970 or HK42_RS03260 or WP_002913829.1 or HK42_RS11435 or HK42_RS01275 or WP_002895865.1 or WP_004148093.1 or HK42_RS25755 or HK42_RS00815 or HK42_RS03260 or WP_002913829.1 or HK42_RS11435 or HK42_RS05970 or HK42_RS00815 or WP_004148093.1 or WP_002895865.1 or HK42_RS25755 or HK42_RS01275 or WP_002901977.1 or WP_020803350.1 or HK42_RS04355 or WP_002916322.1 or WP_002912837.1 or WP_002914970.1 or WP_002914881.1.
- beta D-glucose ⇌ D-glucose in the cytoplasm. aldose 1-epimerase (glucose), reversible (EC 5.1.3.3), encoded by WP_002914015.1 or HK42_RS07995 or HK42_RS08010.
- ATP + D-glucose → ADP + D-Glucose 6-phosphate + H+ in the cytoplasm. Hexokinase (D-Glucose:ATP) (EC 2.7.1.1, 2.7.1.2), encoded by WP_002913377.1 or HK42_RS18610 or HK42_RS14225.
- D-Glycerate 2-phosphate ⇌ H2O + Phosphoenolpyruvate in the cytoplasm. Enolase (EC 4.2.1.11), encoded by 1284829.3.807_3.peg.
- ADP + H+ + Phosphoenolpyruvate → ATP + Pyruvate in the cytoplasm. Pyruvate Kinase (EC 2.7.1.40), encoded by 1284829.3.1244_36.peg or 1284829.3.237_36.peg.
- L-lactate + NAD+ ⇌ H+ + NADH + Pyruvate in the cytoplasm. L-Lactate Dehydrogenase (EC 1.1.1.27), encoded by HK42_RS25275 or HK42_RS10230 or WP_002904491.1 or HK42_RS02540 or HK42_RS10230 or HK42_RS25275 or HK42_RS02540 or WP_002904491.1.
- ATP + H2O + Pyruvate → AMP + 2 H+ + Phosphoenolpyruvate + phosphate in the cytoplasm. phosphoenolpyruvate synthase (EC 2.7.9.2), encoded by HK42_RS25190 or WP_002909055.1.
- ATP + D-Fructose 1-phosphate → ADP + D-Fructose 1,6-bisphosphate + H+ in the cytoplasm. fructose-1-phosphate kinase (EC 2.7.1.56), encoded by ((WP_002917970.1 or WP_002912941.1 or HK42_RS05860) and unknown gene) or HK42_RS08000 or WP_002895144.1.
- D-Glucose 1-phosphate + H2O → D-glucose + phosphate in the cytoplasm. Glucose-1-phosphatase, irreversible, encoded by HK42_RS14990.
- ATP + D-Glucose 1-phosphate + H+ → ADP alpha-D-glucoside(2-) + Diphosphate in the cytoplasm. glucose-1-phosphate adenylyltransferase (EC 2.7.7.27), encoded by unknown gene and (WP_002920566.1 or HK42_RS05065).
- ATP + beta D-glucose → ADP + beta-D-glucose 6-phosphate + H+ in the cytoplasm. ATPD-glucose 6-phosphotransferase (EC 2.7.1.1), encoded by HK42_RS14225 or WP_002913377.1 or HK42_RS18610.
- 3-Phospho-D-erythronate ⇌ H2O + Phosphoenol-4-deoxy-3-tetrulosonate in the cytoplasm. 3-Phospho-D-erythronate hydro-lyase, encoded by HK42_RS19020 or WP_004151109.1.
- ATP + D-Tagatose 6-phosphate → ADP + H+ + D-Tagatose 1,6-biphosphate in the cytoplasm. Phosphofructokinase (EC 2.7.1.11), encoded by ((WP_002917970.1 or WP_002912941.1 or HK42_RS05860) and unknown gene) or HK42_RS14195 or HK42_RS14345 or WP_002910406.1 or WP_002895144.1 or HK42_RS08000.

Genes: WP_002913829.1, HK42_RS11435, HK42_RS03260, HK42_RS05970, HK42_RS00815, HK42_RS25755, WP_002895865.1, WP_004148093.1, HK42_RS01275, WP_002901977.1, WP_020803350.1, HK42_RS04355, WP_002912837.1, WP_002916322.1, WP_002914970.1, WP_002914881.1, HK42_RS22170, WP_002885145.1, HK42_RS17695, HK42_RS20955, WP_004151164.1, WP_004151427.1, HK42_RS10250, HK42_RS0127275, HK42_RS16540, WP_002904422.1, WP_004151585.1, HK42_RS02930, WP_002901714.1, WP_002886990.1, HK42_RS17350, HK42_RS19920, HK42_RS07770, WP_002901258.1, WP_004151568.1, HK42_RS21840, WP_004152003.1, WP_004150814.1, WP_004151035.1, WP_004151810.1, WP_004151779.1, HK42_RS25900, WP_002915818.1, WP_002901243.1, HK42_RS20010, 1284829.3.807_3.peg, 1284829.3.133_5.peg, 1284829.3.4096_4.peg, 1284829.3.589_5.peg, 1284829.3.3992_8.peg, 1284829.3.4762_10.peg, WP_002917970.1, WP_002912941.1, HK42_RS05860, HK42_RS08000, WP_002895144.1, HK42_RS14990, HK42_RS18050, WP_002884631.1, WP_002914015.1, HK42_RS07995, HK42_RS08010, 1284829.3.3560_12.peg, WP_002920566.1, HK42_RS05065, WP_002913377.1, HK42_RS18610, HK42_RS14225, HK42_RS25275, HK42_RS10230, WP_002904491.1, HK42_RS02540, HK42_RS09865, HK42_RS12600, HK42_RS12605, WP_004151782.1, HK42_RS19020, WP_004151109.1, 1284829.3.2456_22.peg, 1284829.3.2487_22.peg, 1284829.3.3751_23.peg, HK42_RS14195, HK42_RS14345, WP_002910406.1, 1284829.3.1707_27.peg, 1284829.3.132_30.peg, 1284829.3.1033_33.peg, 1284829.3.3477_33.peg, 1284829.3.3723_33.peg, 1284829.3.4808_34.peg, HK42_RS13225, HK42_RS25190, WP_002909055.1, 1284829.3.1244_36.peg, 1284829.3.237_36.peg, HK42_RS18600, 1284829.3.4758_45.peg